Phosphatidylethanolamine Biosynthesis PE(20:4(5Z,8Z,11Z,14Z)/20:3(5Z,8Z,11Z)) (SMP0015563, PW016435)

Organism: Homo sapiens
Category: Metabolite Pathway / Metabolic

Description:
Phosphatidylethanolamines (PE) are a class of phospholipids that incorporate a phosphoric acid headgroup into a diacylglycerol backbone. They are the second most abundant phospholipid in eukaryotic cell membranes, and contrary to phosphatidylcholine, it is concentrated with phosphatidylserine in the cell membrane's inner leaflet. In Homo sapiens, there exist two phosphatidylethanolamine biosynthesis pathways. In the visualization, all enzymes that are dark green in colour are membrane-localized. The first pathway synthesizes phosphatidylethanolamine from ethanolamine via the Kennedy pathway. First, the cytosol-localized enzyme choline/ethanolamine kinase catalyzes the conversion of choline into phosphocholine. Second, choline-phosphate cytidylyltransferase, localized to the endoplasmic reticulum membrane, catalyzes the conversion of phosphocholine to CDP-choline. Last, choline/ethanolaminephosphotransferase catalyzes phosphatidylcholine biosynthesis from CDP-choline. It requires either magnesium or manganese ions as cofactors. Phosphatidylethanolamine is also synthesized from phosphatidylserine at the mitochondrial inner membrane by phosphatidylserine decarboxylase. Phosphatidylserine, itself, is synthesized using a base-exchange reaction with phosphatidylcholine. This reaction is catalyzed by phosphatidylserine synthase which is located in the endoplasmic reticulum membrane.

Reactions and transport:
1. PC(20:4(5Z,8Z,11Z,14Z)/20:3(5Z,8Z,11Z)) + L-Serine => Choline + PS(20:4(5Z,8Z,11Z,14Z)/20:3(5Z,8Z,11Z)); catalyst: Phosphatidylserine synthase 1 (PTDSS1); EC 2.7.8.-
2. PS(20:4(5Z,8Z,11Z,14Z)/20:3(5Z,8Z,11Z)) => PE(20:4(5Z,8Z,11Z,14Z)/20:3(5Z,8Z,11Z)) + Carbon dioxide; catalyst: Phosphatidylserine decarboxylase proenzyme (PISD)
3. Ethanolamine + Adenosine triphosphate => Adenosine diphosphate + Hydrogen Ion + O-Phosphoethanolamine; catalyst: Choline kinase alpha (CHKA); EC 2.7.1.82
4. Cytidine triphosphate + O-Phosphoethanolamine => CDP-Ethanolamine + Pyrophosphate; catalyst: Ethanolamine-phosphate cytidylyltransferase (PCYT2); EC 2.7.7.14
5. CDP-Ethanolamine + DG(20:4(5Z,8Z,11Z,14Z)/20:3(5Z,8Z,11Z)/0:0) => Cytidine monophosphate + PE(20:4(5Z,8Z,11Z,14Z)/20:3(5Z,8Z,11Z)); catalyst: Choline/ethanolaminephosphotransferase 1 (CEPT1)

Linked pathways:
Phosphatidylcholine Biosynthesis via PC(20:4(5Z,8Z,11Z,14Z)/20:3(5Z,8Z,11Z))

Proteins:
Phosphatidylserine synthase 1 (PTDSS1, P48651); Phosphatidylserine decarboxylase proenzyme (PISD, Q9UG56); Ethanolamine-phosphate cytidylyltransferase (PCYT2, Q99447); Choline/ethanolaminephosphotransferase 1 (CEPT1, Q9Y6K0); Choline kinase alpha (CHKA, P35790)

Metabolites:
Adenosine diphosphate; Adenosine triphosphate; CDP-Ethanolamine; Carbon dioxide; Choline; Cytidine monophosphate; Cytidine triphosphate; DG(20:4(5Z,8Z,11Z,14Z)/20:3(5Z,8Z,11Z)/0:0); Ethanolamine; Hydrogen Ion; L-Serine; O-Phosphoethanolamine; PC(20:4(5Z,8Z,11Z,14Z)/20:3(5Z,8Z,11Z)); PE(20:4(5Z,8Z,11Z,14Z)/20:3(5Z,8Z,11Z)); PS(20:4(5Z,8Z,11Z,14Z)/20:3(5Z,8Z,11Z)); Pyrophosphate

References:
PMID 22791820, PMID 10893425, PMID 19915674, PMID 1618328, PMID 16554811, PMID 15489334, PMID 9083101, PMID 14702039